beta-Alanine metabolism in Bacteroides finegoldii (metagenomic species pangenome msp_0022)
Subsystem of Gut microbiome atlas model msp_0022, a genome-scale metabolic model of Bacteroides finegoldii (metagenomic species pangenome msp_0022). It holds 10 reactions.
The model file names no subsystems; reactions are grouped by the subsystem or pathway that their identifiers have in BiGG, VMH, KEGG or MetaCyc, so a group may be only a fragment of its pathway.

reaction | equation | compartment | EC | gene rule | PMID
rxn00346: L-Aspartate 1-carboxy-lyase | L-Aspartate + H+ -> CO2 + beta-Alanine | cytosol | 4.1.1.11, 4.1.1.15 | - | -
rxn00656: L-Alanine:3-oxopropanoate aminotransferase | L-Alanine + 3-Oxopropanoate <-> Pyruvate + beta-Alanine | cytosol | 2.6.1.18 | - | -
rxn00659: L-Lysine:beta-alanine ligase (AMP-forming) | ATP + L-Lysine + beta-Alanine -> PPi + AMP + beta-Alanyl-L-lysine | cytosol | 6.3.2.11 | - | -
rxn00661: L-Arginine:beta-alanine ligase (AMP-forming) | ATP + L-Arginine + beta-Alanine -> PPi + AMP + beta-Alanyl-L-arginine | cytosol | 6.3.2.11 | - | -
rxn01791: (R)-Pantoate:beta-alanine ligase (AMP-forming) | ATP + beta-Alanine + Pantoate -> PPi + AMP + PAN | cytosol | 6.3.2.1 | - | -
rxn00501: 3-Oxopropanoate:NAD+ oxidoreductase (decarboxylating, | NAD + CoA + 3-Oxopropanoate -> NADH + CO2 + Acetyl-CoA | cytosol | 1.2.1.18, 1.2.1.27 | - | -
rxn00502: 3-Oxopropanoate:NADP+ oxidoreductase (decarboxylating, | NADP + CoA + 3-Oxopropanoate -> NADPH + CO2 + Acetyl-CoA | cytosol | 1.2.1.18 | - | -
rxn00653: beta-Aminopropion aldehyde:NAD+ oxidoreductase | H2O + NAD + 3-Aminopropanal -> NADH + 2 H+ + beta-Alanine | cytosol | 1.2.1.3 | - | -
rxn02181: 3-Hydroxypropionyl-CoA hydro-lyase | 3-Hydroxypropanoyl-CoA <-> H2O + Acrylyl-CoA | cytosol | 4.2.1.17 | - | -
rxn00673: Propanoyl-CoA:(acceptor) 2,3-oxidoreductase | Acrylyl-CoA + FADH2 -> FAD + Propionyl-CoA | cytosol | 1.3.99.3 | - | -